AGORA2 Christensenellaceae nov ERR1022455: Galactose metabolism
Organism: Christensenellaceae nov ERR1022455
7 reactions and 10 genes.

- 2-Dehydro-3-deoxy-D-galactonate + ATP → 2-Dehydro-3-deoxy-D-galactonate 6-phosphate + ADP + H+ in the cytosol. 2-dehydro-3-deoxygalactonokinase (EC 2.7.1.58), encoded by ERR1022455.contigs.RAST.CDS.727. MetaNetX MNXR33792.
- D-Glucose 1-phosphate + H+ + UTP ⇌ Diphosphate + UDPglucose in the cytosol. UTP-Glucose-1-Phosphate Uridylyltransferase (EC 2.7.7.9), no gene assigned. MetaNetX MNXR69105.
- UDPglucose ⇌ UDP-D-galactose(2-) in the cytosol. UDPglucose 4-Epimerase (EC 5.1.3.2), encoded by ERR1022455.contigs.RAST.CDS.984 or ERR1022455.contigs.RAST.CDS.1409. KEGG R00291; MetaNetX MNXR105057.
- D-galactopyranose 1-phosphate + H+ + UTP ⇌ Diphosphate + UDP-D-galactose(2-) in the cytosol. Galactose-1-Phosphate Uridylyltransferase (EC 2.7.7.10, 2.7.7.64), encoded by ERR1022455.contigs.RAST.CDS.829. Rhea 14212; KEGG R00502; MetaNetX MNXR100014.
- Galactitol 1-phosphate + NAD+ ⇌ H+ + NADH + D-Tagatose 6-phosphate in the cytosol. Galactitol-1-phosphate dehydrogenase (EC 1.1.1.251), encoded by ERR1022455.contigs.RAST.CDS.1904. MetaNetX MNXR2713.
- H2O + Lactose → D-Galactose + D-glucose in the cytosol. b-galactosidase (EC 3.2.1.23), encoded by ERR1022455.contigs.RAST.CDS.274 or ERR1022455.contigs.RAST.CDS.1883 or ERR1022455.contigs.RAST.CDS.430 or ERR1022455.contigs.RAST.CDS.42. MetaNetX MNXR93705.
- ATP + D-Galactose → ADP + D-galactopyranose 1-phosphate + H+ in the cytosol. Galactokinase (EC 2.7.1.6), encoded by ERR1022455.contigs.RAST.CDS.830. MetaNetX MNXR32659.

Genes: ERR1022455.contigs.RAST.CDS.727, ERR1022455.contigs.RAST.CDS.830, ERR1022455.contigs.RAST.CDS.829, ERR1022455.contigs.RAST.CDS.1904, ERR1022455.contigs.RAST.CDS.274, ERR1022455.contigs.RAST.CDS.1883, ERR1022455.contigs.RAST.CDS.430, ERR1022455.contigs.RAST.CDS.42, ERR1022455.contigs.RAST.CDS.984, ERR1022455.contigs.RAST.CDS.1409